# Carbon metabolism - Bartonella apis
KEGG pathway bapi01200
Organism: Bartonella apis (Prokaryotes > Bacteria > Alphaproteobacteria > Bartonella)
The steps and any description are KEGG's general ones. This genome's genes are matched to them by orthology.
Class: Pathway map

Carbon metabolism is the most basic aspect of life. This map presents an overall view of central carbon metabolism, where the number of carbons is shown for each compound denoted by a circle, excluding a cofactor (CoA, CoM, THF, or THMPT) that is replaced by an asterisk. The map contains carbon utilization pathways of glycolysis (map00010), pentose phosphate pathway (map00030), and citrate cycle (map00020), and six known carbon fixation pathways (map00710 and map00720) as well as some pathways of methane metabolism (map00680). The six carbon fixation pathways are: (1) reductive pentose phosphate cycle (Calvin cycle) in plants and cyanobacteria that perform oxygenic photosynthesis, (2) reductive citrate cycle in photosynthetic green sulfur bacteria and some chemolithoautotrophs, (3) 3-hydroxypropionate bi-cycle in photosynthetic green nonsulfur bacteria, two variants of 4-hydroxybutyrate pathways in Crenarchaeota called (4) hydroxypropionate-hydroxybutyrate cycle and (5) dicarboxylate-hydroxybutyrate cycle, and (6) reductive acetyl-CoA pathway in methanogenic bacteria.

Glycolysis (Embden-Meyerhof pathway), glucose => pyruvate (module M00001, complete in this genome):
1. alpha-D-Glucose => alpha-D-Glucose 6-phosphate. ATP + alpha-D-Glucose <=> ADP + alpha-D-Glucose 6-phosphate (R01786, EC 2.7.1.2). Catalysed by glucokinase: BBC0122_018270.
2. alpha-D-Glucose 6-phosphate <=> D-Fructose 6-phosphate (R13199, EC 5.3.1.9). Catalysed by glucose-6-phosphate isomerase: BBC0122_016950.
3. D-Fructose 6-phosphate => D-Fructose 1,6-bisphosphate. ATP + D-Fructose 6-phosphate <=> ADP + D-Fructose 1,6-bisphosphate (R00756, EC 2.7.1.11). Catalysed by 6-phosphofructokinase 2: BBC0122_011890.
4. D-Fructose 1,6-bisphosphate <=> Glycerone phosphate + D-Glyceraldehyde 3-phosphate (R01068, EC 4.1.2.13). Catalysed by fructose-bisphosphate aldolase, class I: BBC0122_022770.
5. Glycerone phosphate <=> D-Glyceraldehyde 3-phosphate. D-Glyceraldehyde 3-phosphate <=> Glycerone phosphate (R01015, EC 5.3.1.1). Catalysed by triosephosphate isomerase (TIM): BBC0122_009200.
6. D-Glyceraldehyde 3-phosphate <=> 3-Phospho-D-glyceroyl phosphate. D-Glyceraldehyde 3-phosphate + Orthophosphate + NAD+ <=> 3-Phospho-D-glyceroyl phosphate + NADH + H+ (R01061, EC 1.2.1.12). Catalysed by glyceraldehyde 3-phosphate dehydrogenase (phosphorylating): BBC0122_022790.
7. 3-Phospho-D-glyceroyl phosphate <=> 3-Phospho-D-glycerate. ATP + 3-Phospho-D-glycerate <=> ADP + 3-Phospho-D-glyceroyl phosphate (R01512, EC 2.7.2.3). Catalysed by phosphoglycerate kinase: BBC0122_022780.
8. 3-Phospho-D-glycerate <=> 2-Phospho-D-glycerate. 2-Phospho-D-glycerate <=> 3-Phospho-D-glycerate (R01518, EC 5.4.2.11). Catalysed by 2,3-bisphosphoglycerate-dependent phosphoglycerate mutase: BBC0122_018330.
9. 2-Phospho-D-glycerate <=> Phosphoenolpyruvate. 2-Phospho-D-glycerate <=> Phosphoenolpyruvate + H2O (R00658, EC 4.2.1.11). Catalysed by enolase 1/2/3: BBC0122_009250.
10. Phosphoenolpyruvate => Pyruvate. ATP + Pyruvate <=> ADP + Phosphoenolpyruvate (R00200, EC 2.7.1.40). Catalysed by pyruvate kinase: BBC0122_022830.

Citrate cycle (TCA cycle, Krebs cycle) (module M00009, complete in this genome):
1. Acetyl-CoA + Oxaloacetate <=> Citrate. Citrate + CoA <=> Acetyl-CoA + H2O + Oxaloacetate (R00351, EC 2.3.3.1). Catalysed by citrate synthase: BBC0122_010880.
2. Citrate => Isocitrate. Citrate <=> cis-Aconitate + H2O (R01325, EC 4.2.1.3). Catalysed by aconitate hydratase: BBC0122_002690. Then: Isocitrate <=> cis-Aconitate + H2O (R01900, EC 4.2.1.3). Catalysed by aconitate hydratase: BBC0122_002690. Alternatively: Citrate <=> Isocitrate (R01324, EC 4.2.1.3). Catalysed by aconitate hydratase: BBC0122_002690.
3. Isocitrate => 2-Oxoglutarate. Isocitrate + NADP+ <=> Oxalosuccinate + NADPH + H+ (R01899, EC 1.1.1.42). Catalysed by isocitrate dehydrogenase: BBC0122_013400. Then: Oxalosuccinate <=> 2-Oxoglutarate + CO2 (R00268, EC 1.1.1.42). Catalysed by isocitrate dehydrogenase: BBC0122_013400. Alternatively: Isocitrate + NADP+ <=> 2-Oxoglutarate + CO2 + NADPH + H+ (R00267, EC 1.1.1.42). Catalysed by isocitrate dehydrogenase: BBC0122_013400.
4. 2-Oxoglutarate + Enzyme N6-(lipoyl)lysine => [Dihydrolipoyllysine-residue succinyltransferase] S-succinyldihydrolipoyllysine. 2-Oxoglutarate + Thiamin diphosphate <=> 3-Carboxy-1-hydroxypropyl-ThPP + CO2 (R00621, EC 1.2.4.2). Catalysed by 2-oxoglutarate dehydrogenase E1 component: BBC0122_024520. Then: 3-Carboxy-1-hydroxypropyl-ThPP + Enzyme N6-(lipoyl)lysine <=> [Dihydrolipoyllysine-residue succinyltransferase] S-succinyldihydrolipoyllysine + Thiamin diphosphate (R03316, EC 1.2.4.2). Catalysed by 2-oxoglutarate dehydrogenase E1 component: BBC0122_024520. Alternatively: 2-Oxoglutarate + Enzyme N6-(lipoyl)lysine <=> [Dihydrolipoyllysine-residue succinyltransferase] S-succinyldihydrolipoyllysine + CO2 (R01700, EC 1.2.4.2). Catalysed by 2-oxoglutarate dehydrogenase E1 component: BBC0122_024520.
5. [Dihydrolipoyllysine-residue succinyltransferase] S-succinyldihydrolipoyllysine => Succinyl-CoA + Enzyme N6-(dihydrolipoyl)lysine. Succinyl-CoA + Enzyme N6-(dihydrolipoyl)lysine <=> CoA + [Dihydrolipoyllysine-residue succinyltransferase] S-succinyldihydrolipoyllysine (R02570, EC 2.3.1.61). Catalysed by 2-oxoglutarate dehydrogenase E2 component (dihydrolipoamide succinyltransferase): BBC0122_024510.
6. Enzyme N6-(dihydrolipoyl)lysine => Enzyme N6-(lipoyl)lysine. Enzyme N6-(dihydrolipoyl)lysine + NAD+ <=> Enzyme N6-(lipoyl)lysine + NADH + H+ (R07618, EC 1.8.1.4). Catalysed by dihydrolipoyl dehydrogenase: BBC0122_009320, BBC0122_024480.
7. Succinyl-CoA <=> Succinate. ATP + Succinate + CoA <=> ADP + Orthophosphate + Succinyl-CoA (R00405, EC 6.2.1.5). Catalysed by succinyl-CoA synthetase alpha subunit: BBC0122_024530; succinyl-CoA synthetase beta subunit: BBC0122_024540. Alternatively: Succinyl-CoA + Acetate <=> Acetyl-CoA + Succinate (R10343, EC 2.8.3.18). Catalysed by succinyl-CoA:acetate CoA-transferase: BBC0122_018120.
8. Succinate <=> Fumarate. Quinone + Succinate <=> Hydroquinone + Fumarate (R02164, EC 1.3.5.1). Catalysed by succinate dehydrogenase flavoprotein subunit: BBC0122_023480; succinate dehydrogenase iron-sulfur subunit: BBC0122_023470; succinate dehydrogenase cytochrome b subunit: BBC0122_023500; succinate dehydrogenase membrane anchor subunit: BBC0122_023490.
9. Fumarate <=> (S)-Malate. (S)-Malate <=> Fumarate + H2O (R01082, EC 4.2.1.2). Catalysed by fumarate hydratase, class II: BBC0122_004880.
10. (S)-Malate <=> Oxaloacetate. (S)-Malate + NAD+ <=> Oxaloacetate + NADH + H+ (R00342, EC 1.1.1.37). Catalysed by malate dehydrogenase: BBC0122_024550.

Pentose phosphate pathway, non-oxidative phase, fructose-6P => ribose-5P (module M00007, complete in this genome):
1. D-Fructose 6-phosphate + D-Glyceraldehyde 3-phosphate <=> D-Erythrose 4-phosphate + D-Xylulose 5-phosphate (R01067, EC 2.2.1.1). Catalysed by transketolase: BBC0122_022800.
2. D-Erythrose 4-phosphate + D-Fructose 6-phosphate <=> Sedoheptulose 7-phosphate + D-Glyceraldehyde 3-phosphate. Sedoheptulose 7-phosphate + D-Glyceraldehyde 3-phosphate <=> D-Erythrose 4-phosphate + D-Fructose 6-phosphate (R08575, EC 2.2.1.2). Catalysed by transaldolase: BBC0122_023210.
3. Sedoheptulose 7-phosphate + D-Glyceraldehyde 3-phosphate <=> D-Ribose 5-phosphate + D-Xylulose 5-phosphate (R01641, EC 2.2.1.1). Catalysed by transketolase: BBC0122_022800.
4. D-Xylulose 5-phosphate <=> D-Ribulose 5-phosphate. D-Ribulose 5-phosphate <=> D-Xylulose 5-phosphate (R01529, EC 5.1.3.1). Catalysed by ribulose-phosphate 3-epimerase: BBC0122_012550.
5. D-Ribulose 5-phosphate <=> D-Ribose 5-phosphate. D-Ribose 5-phosphate <=> D-Ribulose 5-phosphate (R01056, EC 5.3.1.6). Catalysed by ribose 5-phosphate isomerase A: BBC0122_010930.

Entner-Doudoroff pathway, glucose-6P => glyceraldehyde-3P + pyruvate (module M00008, complete in this genome):
1. beta-D-Glucose 6-phosphate => D-Glucono-1,5-lactone 6-phosphate. beta-D-Glucose 6-phosphate + NADP+ <=> D-Glucono-1,5-lactone 6-phosphate + NADPH + H+ (R02736, EC 1.1.1.363, 1.1.1.49). Catalysed by glucose-6-phosphate 1-dehydrogenase: BBC0122_021420.
2. D-Glucono-1,5-lactone 6-phosphate => 6-Phospho-D-gluconate. D-Glucono-1,5-lactone 6-phosphate + H2O <=> 6-Phospho-D-gluconate (R02035, EC 3.1.1.31). Catalysed by 6-phosphogluconolactonase: BBC0122_021410.
3. 6-Phospho-D-gluconate => 2-Dehydro-3-deoxy-6-phospho-D-gluconate. 6-Phospho-D-gluconate <=> 2-Dehydro-3-deoxy-6-phospho-D-gluconate + H2O (R02036, EC 4.2.1.12). Catalysed by phosphogluconate dehydratase: BBC0122_021400.
4. 2-Dehydro-3-deoxy-6-phospho-D-gluconate <=> D-Glyceraldehyde 3-phosphate + Pyruvate (R05605, EC 4.1.2.14). Catalysed by 2-dehydro-3-deoxyphosphogluconate aldolase / (4S)-4-hydroxy-2-oxoglutarate aldolase: BBC0122_020800.

Glycine cleavage system (module M00621, complete in this genome):
1. Glycine + Lipoylprotein <=> [Protein]-S8-aminomethyldihydrolipoyllysine + CO2 (R03425, EC 1.4.4.2). Catalysed by glycine cleavage system P protein (glycine dehydrogenase): BBC0122_020900.
2. [Protein]-S8-aminomethyldihydrolipoyllysine + Tetrahydrofolate <=> Dihydrolipoylprotein + 5,10-Methylenetetrahydrofolate + Ammonia (R04125, EC 2.1.2.10). Catalysed by glycine cleavage system T protein (aminomethyltransferase): BBC0122_020920.
3. Dihydrolipoylprotein => Lipoylprotein. Dihydrolipoylprotein + NAD+ <=> Lipoylprotein + NADH + H+ (R03815, EC 1.8.1.4). Catalysed by dihydrolipoyl dehydrogenase: BBC0122_009320, BBC0122_024480.
4. From the substrate of step 2: Glycine + Tetrahydrofolate => Ammonia + 5,10-Methylenetetrahydrofolate. Glycine + Tetrahydrofolate + NAD+ <=> 5,10-Methylenetetrahydrofolate + Ammonia + CO2 + NADH + H+ (R01221, EC 1.4.1.27). Catalysed by glycine cleavage system P protein (glycine dehydrogenase): BBC0122_020900; dihydrolipoyl dehydrogenase: BBC0122_009320, BBC0122_024480; glycine cleavage system T protein (aminomethyltransferase): BBC0122_020920; glycine cleavage system H protein: BBC0122_020910.

Serine biosynthesis, glycerate-3P => serine (module M00020, complete in this genome):
1. 3-Phospho-D-glycerate => 3-Phosphonooxypyruvate. 3-Phospho-D-glycerate + NAD+ <=> 3-Phosphonooxypyruvate + NADH + H+ (R01513, EC 1.1.1.95). Catalysed by D-3-phosphoglycerate dehydrogenase / 2-oxoglutarate reductase: BBC0122_021640.
2. 3-Phosphonooxypyruvate => O-Phospho-L-serine. O-Phospho-L-serine + 2-Oxoglutarate <=> 3-Phosphonooxypyruvate + L-Glutamate (R04173, EC 2.6.1.52). Catalysed by phosphoserine aminotransferase: BBC0122_021650.
3. O-Phospho-L-serine => L-Serine. O-Phospho-L-serine + H2O <=> L-Serine + Orthophosphate (R00582, EC 3.1.3.3). Catalysed by phosphoserine phosphatase: BBC0122_010170.

Cysteine biosynthesis, serine => cysteine (module M00021, complete in this genome):
1. L-Serine => O-Acetyl-L-serine. L-Serine + Acetyl-CoA <=> O-Acetyl-L-serine + CoA (R00586, EC 2.3.1.30). Catalysed by serine O-acetyltransferase: BBC0122_012750.
2. O-Acetyl-L-serine + Hydrogen sulfide => L-Cysteine. O-Acetyl-L-serine + Hydrogen sulfide <=> L-Cysteine + Acetate (R00897, EC 2.5.1.47). Catalysed by cysteine synthase: BBC0122_000270, BBC0122_019890.

Phosphate acetyltransferase-acetate kinase pathway, acetyl-CoA => acetate (module M00579, complete in this genome):
1. Acetyl-CoA <=> Acetyl phosphate. Acetyl-CoA + Orthophosphate <=> CoA + Acetyl phosphate (R00230, EC 2.3.1.8). Catalysed by phosphate acetyltransferase: BBC0122_023280.
2. Acetyl phosphate <=> Acetate. ATP + Acetate <=> ADP + Acetyl phosphate (R00315, EC 2.7.2.1). Catalysed by acetate kinase: BBC0122_023270.

CAM (Crassulacean acid metabolism), light (module M00169, complete in this genome):
1. (S)-Malate <=> Pyruvate + CO2. (S)-Malate + NADP+ <=> Pyruvate + CO2 + NADPH + H+ (R00216, EC 1.1.1.40). Catalysed by malate dehydrogenase (oxaloacetate-decarboxylating)(NADP+): BBC0122_002360, BBC0122_010610.
2. Pyruvate => Phosphoenolpyruvate. ATP + Pyruvate + Orthophosphate <=> AMP + Phosphoenolpyruvate + Diphosphate (R00206, EC 2.7.9.1). Catalysed by pyruvate, orthophosphate dikinase: BBC0122_007370.

Reductive pentose phosphate cycle (Calvin cycle) (module M00165, partly present):
1. CO2 + D-Ribulose 1,5-bisphosphate => 3-Phospho-D-glycerate. Reaction R00024. No gene is listed for this step.
2. 3-Phospho-D-glycerate <=> 3-Phospho-D-glyceroyl phosphate. Reaction R01512 (BBC0122_022780), as in step 7 of module M00001.
3. 3-Phospho-D-glyceroyl phosphate <=> D-Glyceraldehyde 3-phosphate. Reaction R01061 (BBC0122_022790), as in step 6 of module M00001.
4. D-Glyceraldehyde 3-phosphate <=> Glycerone phosphate. Reaction R01015 (BBC0122_009200), as in step 5 of module M00001.
5. D-Glyceraldehyde 3-phosphate + Glycerone phosphate <=> D-Fructose 1,6-bisphosphate. Reaction R01068 (BBC0122_022770), as in step 4 of module M00001.
6. D-Fructose 1,6-bisphosphate => D-Fructose 6-phosphate. D-Fructose 1,6-bisphosphate + H2O <=> D-Fructose 6-phosphate + Orthophosphate (R00762, EC 3.1.3.11). Catalysed by fructose-1,6-bisphosphatase II / sedoheptulose-1,7-bisphosphatase: BBC0122_012310.
7. D-Fructose 6-phosphate + D-Glyceraldehyde 3-phosphate <=> D-Erythrose 4-phosphate + D-Xylulose 5-phosphate. Reaction R01067 (BBC0122_022800), as in step 1 of module M00007.
8. D-Erythrose 4-phosphate + Glycerone phosphate => Sedoheptulose 1,7-bisphosphate. Sedoheptulose 1,7-bisphosphate <=> Glycerone phosphate + D-Erythrose 4-phosphate (R01829, EC 4.1.2.13). Catalysed by fructose-bisphosphate aldolase, class I: BBC0122_022770.
9. From the product of step 7: D-Erythrose 4-phosphate + D-Fructose 6-phosphate <=> Sedoheptulose 7-phosphate + D-Glyceraldehyde 3-phosphate. Reaction R08575 (BBC0122_023210), as in step 2 of module M00007.
10. From the product of step 8: Sedoheptulose 1,7-bisphosphate => Sedoheptulose 7-phosphate. Sedoheptulose 1,7-bisphosphate + H2O <=> Sedoheptulose 7-phosphate + Orthophosphate (R01845, EC 3.1.3.11, 3.1.3.37). Catalysed by fructose-1,6-bisphosphatase II / sedoheptulose-1,7-bisphosphatase: BBC0122_012310.
11. Sedoheptulose 7-phosphate + D-Glyceraldehyde 3-phosphate <=> D-Ribose 5-phosphate + D-Xylulose 5-phosphate. Reaction R01641 (BBC0122_022800), as in step 3 of module M00007.
12. D-Ribose 5-phosphate <=> D-Ribulose 5-phosphate. Reaction R01056 (BBC0122_010930), as in step 5 of module M00007.
13. From the product of step 11: D-Xylulose 5-phosphate <=> D-Ribulose 5-phosphate. Reaction R01529 (BBC0122_012550), as in step 4 of module M00007.
14. D-Ribulose 5-phosphate => D-Ribulose 1,5-bisphosphate. Reaction R01523. No gene is listed for this step.

Propanoyl-CoA metabolism, propanoyl-CoA => succinyl-CoA (module M00741, partly present):
1. Propanoyl-CoA => (S)-Methylmalonyl-CoA. ATP + Propanoyl-CoA + HCO3- <=> ADP + Orthophosphate + (S)-Methylmalonyl-CoA (R01859, EC 6.4.1.3). Catalysed by acetyl-CoA/propionyl-CoA/long-chain acyl-CoA carboxylase, biotin carboxylase, biotin carboxyl carrier protein: BBC0122_020080.
2. (S)-Methylmalonyl-CoA => (R)-Methylmalonyl-CoA. (R)-Methylmalonyl-CoA <=> (S)-Methylmalonyl-CoA (R02765, EC 5.1.99.1). Catalysed by methylmalonyl-CoA/ethylmalonyl-CoA epimerase: BBC0122_000590.
3. (R)-Methylmalonyl-CoA <=> Succinyl-CoA (R00833, EC 5.4.99.2). Catalysed by methylmalonyl-CoA mutase: BBC0122_007450.

Further reactions:
Acetyl-CoA => Malonyl-CoA. ATP + Acetyl-CoA + HCO3- <=> ADP + Orthophosphate + Malonyl-CoA (R00742, EC 6.4.1.2). Catalysed by acetyl-CoA carboxylase, biotin carboxylase subunit: BBC0122_013170; acetyl-CoA carboxylase carboxyl transferase subunit alpha: BBC0122_000390; acetyl-CoA carboxylase carboxyl transferase subunit beta: BBC0122_001950; acetyl-CoA carboxylase biotin carboxyl carrier protein: BBC0122_013160; acetyl-CoA/propionyl-CoA/long-chain acyl-CoA carboxylase, biotin carboxylase, biotin carboxyl carrier protein: BBC0122_020080.
(S)-3-Hydroxybutanoyl-CoA <=> Acetoacetyl-CoA. (S)-3-Hydroxybutanoyl-CoA + NAD+ <=> Acetoacetyl-CoA + NADH + H+ (R01975, EC 1.1.1.35). Catalysed by 3-hydroxyacyl-CoA dehydrogenase: BBC0122_004570.
Acetoacetyl-CoA <=> Acetyl-CoA. 2 Acetyl-CoA <=> CoA + Acetoacetyl-CoA (R00238, EC 2.3.1.16, 2.3.1.9). Catalysed by acetyl-CoA C-acetyltransferase: BBC0122_002380, BBC0122_004560.
(2S)-Ethylmalonyl-CoA <=> (2R)-Ethylmalonyl-CoA (R09979, EC 5.1.99.1). Catalysed by methylmalonyl-CoA/ethylmalonyl-CoA epimerase: BBC0122_000590.
Pyruvate => Oxaloacetate. ATP + Pyruvate + HCO3- <=> ADP + Orthophosphate + Oxaloacetate (R00344, EC 6.4.1.1). Catalysed by pyruvate carboxylase: BBC0122_003940.
Hydrogen peroxide => Oxygen. 2 Hydrogen peroxide <=> Oxygen + 2 H2O (R00009, EC 1.11.1.6). Catalysed by catalase: BBC0122_005940.
Glycine => L-Serine. 5,10-Methylenetetrahydrofolate + Glycine + H2O <=> Tetrahydrofolate + L-Serine (R00945, EC 2.1.2.1). Catalysed by glycine hydroxymethyltransferase: BBC0122_010290.
D-Glycerate => 2-Phospho-D-glycerate. D-Glycerate + ATP <=> 2-Phospho-D-glycerate + ADP (R08572, EC 2.7.1.165). Catalysed by glycerate 2-kinase: BBC0122_022370.
beta-D-Glucose 6-phosphate => D-Glucono-1,5-lactone 6-phosphate. beta-D-Glucose 6-phosphate + NAD+ <=> D-Glucono-1,5-lactone 6-phosphate + NADH + H+ (R10907, EC 1.1.1.363). Catalysed by glucose-6-phosphate 1-dehydrogenase: BBC0122_021420.
Acetate => Acetyl-CoA. ATP + Acetate + CoA <=> AMP + Diphosphate + Acetyl-CoA (R00235, EC 6.2.1.1). Catalysed by acetyl-CoA synthetase: BBC0122_023260.
Formate + Tetrahydrofolate => 10-Formyltetrahydrofolate. Tetrahydrofolate + Formate + ATP <=> ADP + Orthophosphate + 10-Formyltetrahydrofolate (R00943, EC 6.3.4.3). Catalysed by formate--tetrahydrofolate ligase: BBC0122_016900.
10-Formyltetrahydrofolate => 5,10-Methenyltetrahydrofolate. 5,10-Methenyltetrahydrofolate + H2O <=> 10-Formyltetrahydrofolate + H+ (R01655, EC 3.5.4.9). Catalysed by methylenetetrahydrofolate dehydrogenase (NADP+) / methenyltetrahydrofolate cyclohydrolase: BBC0122_021390.
5,10-Methenyltetrahydrofolate => 5,10-Methylenetetrahydrofolate. 5,10-Methylenetetrahydrofolate + NADP+ <=> 5,10-Methenyltetrahydrofolate + NADPH (R01220, EC 1.5.1.5). Catalysed by methylenetetrahydrofolate dehydrogenase (NADP+) / methenyltetrahydrofolate cyclohydrolase: BBC0122_021390.
5,10-Methylenetetrahydrofolate => 5-Methyltetrahydrofolate. 5-Methyltetrahydrofolate + NAD+ <=> 5,10-Methylenetetrahydrofolate + NADH + H+ (R07168, EC 1.5.1.54). Catalysed by methylenetetrahydrofolate reductase (NADH): BBC0122_015540.
3-Oxopropanoate => Acetyl-CoA. 3-Oxopropanoate + CoA + NAD+ <=> Acetyl-CoA + CO2 + NADH + H+ (R00705, EC 1.2.1.18, 1.2.1.27). Catalysed by malonate-semialdehyde dehydrogenase (acetylating) / methylmalonate-semialdehyde dehydrogenase: BBC0122_003920.
3-Oxopropanoate => Acetyl-CoA. 3-Oxopropanoate + CoA + NADP+ <=> Acetyl-CoA + CO2 + NADPH + H+ (R00706, EC 1.2.1.18). Catalysed by malonate-semialdehyde dehydrogenase (acetylating) / methylmalonate-semialdehyde dehydrogenase: BBC0122_003920.
Oxaloacetate => Phosphoenolpyruvate. ATP + Oxaloacetate <=> ADP + Phosphoenolpyruvate + CO2 (R00341, EC 4.1.1.49). Catalysed by phosphoenolpyruvate carboxykinase (ATP): BBC0122_001540.
D-Ribose 5-phosphate <=> 5-Phospho-alpha-D-ribose 1-diphosphate. ATP + D-Ribose 5-phosphate <=> AMP + 5-Phospho-alpha-D-ribose 1-diphosphate (R01049, EC 2.7.6.1). Catalysed by ribose-phosphate pyrophosphokinase: BBC0122_016440.
(Z)-But-2-ene-1,2,3-tricarboxylate <=> (2S,3R)-3-Hydroxybutane-1,2,3-tricarboxylate. (2S,3R)-3-Hydroxybutane-1,2,3-tricarboxylate <=> (Z)-But-2-ene-1,2,3-tricarboxylate + H2O (R04425, EC 4.2.1.99). Catalysed by aconitate hydratase A / 2-methylisocitrate dehydratase: BBC0122_002690.
Pyruvate => Acetyl-CoA. Pyruvate + CoA + NAD+ <=> Acetyl-CoA + CO2 + NADH + H+ (R00209, EC 1.2.1.104). Catalysed by pyruvate dehydrogenase E1 component subunit alpha: BBC0122_009280; pyruvate dehydrogenase E1 component subunit beta: BBC0122_009290; dihydrolipoyl dehydrogenase: BBC0122_009320, BBC0122_024480; pyruvate dehydrogenase E2 component (dihydrolipoyllysine-residue acetyltransferase): BBC0122_009300.
Succinate semialdehyde <=> 4-Hydroxybutanoic acid. 4-Hydroxybutanoic acid + NAD+ <=> Succinate semialdehyde + NADH + H+ (R01644, EC 1.1.1.61). Catalysed by 4-hydroxybutyrate dehydrogenase: BBC0122_006250.
(S)-3-Hydroxybutanoyl-CoA <=> Acetoacetyl-CoA. (S)-3-Hydroxybutanoyl-CoA + NADP+ <=> Acetoacetyl-CoA + NADPH + H+ (R01976, EC 1.1.1.157). Catalysed by 3-hydroxybutyryl-CoA dehydrogenase: BBC0122_000160.
2-Oxoglutarate => Succinyl-CoA. 2-Oxoglutarate + CoA + NAD+ <=> Succinyl-CoA + CO2 + NADH + H+ (R08549, EC 1.2.1.105). Catalysed by 2-oxoglutarate dehydrogenase E1 component: BBC0122_024520; dihydrolipoyl dehydrogenase: BBC0122_009320, BBC0122_024480; 2-oxoglutarate dehydrogenase E2 component (dihydrolipoamide succinyltransferase): BBC0122_024510.
alpha-D-Glucose 6-phosphate <=> beta-D-Fructose 6-phosphate (R02740, EC 5.3.1.9). Catalysed by glucose-6-phosphate isomerase: BBC0122_016950.
L-Serine => Ammonia + Pyruvate. L-Serine <=> Pyruvate + Ammonia (R00220, EC 4.3.1.17, 4.3.1.19). Catalysed by L-serine dehydratase: BBC0122_009790; threonine dehydratase: BBC0122_014650.
Formate => CO2. Formate + NAD+ <=> H+ + CO2 + NADH (R00519, EC 1.17.1.9). Catalysed by formate dehydrogenase major subunit: BBC0122_022270, BBC0122_022290; formate dehydrogenase iron-sulfur subunit: BBC0122_022260; formate dehydrogenase subunit gamma: BBC0122_022250.

Modules complete in this genome:
Serine biosynthesis, glycerate-3P => serine (M00020)
Cysteine biosynthesis, serine => cysteine (M00021)
Citrate cycle, first carbon oxidation, oxaloacetate => 2-oxoglutarate (M00010)
Citrate cycle, second carbon oxidation, 2-oxoglutarate => oxaloacetate (M00011)
Glycolysis, core module involving three-carbon compounds (M00002)
PRPP biosynthesis, ribose-5P => PRPP (M00005)
Glycolysis (Embden-Meyerhof pathway), glucose => pyruvate (M00001)
Pentose phosphate pathway, non-oxidative phase, fructose-6P => ribose-5P (M00007)
Entner-Doudoroff pathway, glucose-6P => glyceraldehyde-3P + pyruvate (M00008)
Citrate cycle (TCA cycle, Krebs cycle) (M00009)
Glycine cleavage system (M00621)
Phosphate acetyltransferase-acetate kinase pathway, acetyl-CoA => acetate (M00579)
Pyruvate oxidation, pyruvate => acetyl-CoA (M00307)
CAM (Crassulacean acid metabolism), light (M00169)
